A KEGG organism pathway
Organism: Clostridium botulinum A3 Loch Maree (Prokaryotes > Bacteria > Clostridia > Clostridium) (part 5 of 5)
Derived from the reference map by orthology, which does not show that the pathway is active here.

Further reactions
  3-Methoxytyramine <=> 3-Methoxy-4-hydroxyphenylacetaldehyde. 3-Methoxytyramine + H2O + Oxygen <=> 3-Methoxy-4-hydroxyphenylacetaldehyde + Hydrogen peroxide + Ammonia (R04890, EC 1.4.3.4). Catalysed by monoamine oxidase: CLK_0635.
  Propanoate <=> Propanoyl phosphate. ATP + Propanoate <=> ADP + Propanoyl phosphate (R01353, EC 2.7.2.1). Catalysed by acetate kinase: ackA.
  D-Tagatose 6-phosphate <=> D-Tagatose 1,6-bisphosphate. D-Tagatose 6-phosphate + ATP <=> D-Tagatose 1,6-bisphosphate + ADP (R03236, EC 2.7.1.11). Catalysed by 6-phosphofructokinase 1: pfkA; 6-phosphofructokinase 2: pfkB.
  D-Tagatose 1,6-bisphosphate <=> D-Glyceraldehyde 3-phosphate. D-Tagatose 1,6-bisphosphate <=> Glycerone phosphate + D-Glyceraldehyde 3-phosphate (R01069, EC 4.1.2.40). Catalysed by tagatose 1,6-diphosphate aldolase GatY/KbaY: CLK_1446.
  D-Tagatose 6-phosphate <=> D-Tagatose 1,6-bisphosphate. CTP + D-Tagatose 6-phosphate <=> CDP + D-Tagatose 1,6-bisphosphate (R03237, EC 2.7.1.11). Catalysed by 6-phosphofructokinase 1: pfkA; 6-phosphofructokinase 2: pfkB.
  D-Tagatose 6-phosphate <=> D-Tagatose 1,6-bisphosphate. UTP + D-Tagatose 6-phosphate <=> UDP + D-Tagatose 1,6-bisphosphate (R03238, EC 2.7.1.11). Catalysed by 6-phosphofructokinase 1: pfkA; 6-phosphofructokinase 2: pfkB.
  D-Tagatose 6-phosphate <=> D-Tagatose 1,6-bisphosphate. ITP + D-Tagatose 6-phosphate <=> IDP + D-Tagatose 1,6-bisphosphate (R03239, EC 2.7.1.11). Catalysed by 6-phosphofructokinase 1: pfkA; 6-phosphofructokinase 2: pfkB.
  Glycerone <=> Glycerol. Glycerol + NAD+ <=> Glycerone + NADH + H+ (R01034, EC 1.1.1.6). Catalysed by glycerol dehydrogenase: dhaD (CLK_0424), CLK_1452.
  Agmatine <=> N-Carbamoylputrescine. Agmatine + H2O <=> N-Carbamoylputrescine + Ammonia (R01416, EC 3.5.3.12). Catalysed by agmatine deiminase: CLK_0321.
  4-Aminobutyraldehyde <=> 4-Aminobutanoate. 4-Aminobutyraldehyde + NADP+ + H2O <=> 4-Aminobutanoate + NADPH + H+ (R01986, EC 1.2.1.3). Catalysed by aldehyde dehydrogenase (NAD+): CLK_0542.
  4-Aminobutyraldehyde <=> 4-Aminobutanoate. 4-Aminobutyraldehyde + NAD+ + H2O <=> 4-Aminobutanoate + NADH + H+ (R02549, EC 1.2.1.3). Catalysed by aldehyde dehydrogenase (NAD+): CLK_0542.
  Putrescine <=> N-Acetylputrescine. Acetyl-CoA + Putrescine <=> CoA + N-Acetylputrescine (R01154, EC 2.3.1.57). Catalysed by diamine N-acetyltransferase: CLK_0609, bltD (CLK_1390).
  L-Noradrenaline <=> 3,4-Dihydroxymandelaldehyde. L-Noradrenaline + H2O + Oxygen <=> 3,4-Dihydroxymandelaldehyde + Ammonia + Hydrogen peroxide (R02532, EC 1.4.3.4). Catalysed by monoamine oxidase: CLK_0635.
  3,4-Dihydroxymandelaldehyde <=> L-Adrenaline. L-Adrenaline + H2O + Oxygen <=> 3,4-Dihydroxymandelaldehyde + Methylamine + Hydrogen peroxide (R02919, EC 1.4.3.4). Catalysed by monoamine oxidase: CLK_0635.
  L-Metanephrine <=> 3-Methoxy-4-hydroxyphenylglycolaldehyde. L-Metanephrine + H2O + Oxygen <=> 3-Methoxy-4-hydroxyphenylglycolaldehyde + Hydrogen peroxide + Methylamine (R04894, EC 1.4.3.4). Catalysed by monoamine oxidase: CLK_0635.
  3,4-Dihydroxymandelaldehyde <=> 3,4-Dihydroxyphenylethyleneglycol. 3,4-Dihydroxyphenylethyleneglycol + NAD+ <=> 3,4-Dihydroxymandelaldehyde + NADH + H+ (R04880, EC 1.1.1.1). Catalysed by acetaldehyde dehydrogenase / alcohol dehydrogenase: adhE.
  L-Normetanephrine <=> 3-Methoxy-4-hydroxyphenylglycolaldehyde. L-Normetanephrine + H2O + Oxygen <=> 3-Methoxy-4-hydroxyphenylglycolaldehyde + Ammonia + Hydrogen peroxide (R04893, EC 1.4.3.4). Catalysed by monoamine oxidase: CLK_0635.
  Creatinine <=> Creatine. Creatinine + H2O <=> Creatine (R01884, EC 3.5.2.10). Catalysed by creatinine amidohydrolase: CLK_2846.
  3'-Phosphoadenylyl sulfate <=> Adenylyl sulfate. 3'-Phosphoadenylyl sulfate + H2O <=> Adenylyl sulfate + Orthophosphate (R00508, EC 3.1.3.7). Catalysed by bifunctional oligoribonuclease and PAP phosphatase NrnA: CLK_1792.
  UDP-L-arabinose <=> UDP-L-arabinofuranose (R09009, EC 5.4.99.9). Catalysed by UDP-galactopyranose mutase: glf.
  sn-Glycerol 3-phosphate <=> Glycerone phosphate. sn-Glycerol 3-phosphate + NAD+ <=> Glycerone phosphate + NADH + H+ (R00842, EC 1.1.1.94). Catalysed by glycerol-3-phosphate dehydrogenase (NAD(P)+): CLK_1902.
  sn-Glycerol 3-phosphate <=> Glycerone phosphate. sn-Glycerol 3-phosphate + NADP+ <=> Glycerone phosphate + NADPH + H+ (R00844, EC 1.1.1.94). Catalysed by glycerol-3-phosphate dehydrogenase (NAD(P)+): CLK_1902.
  sn-Glycerol 3-phosphate <=> Glycerol. ATP + Glycerol <=> ADP + sn-Glycerol 3-phosphate (R00847, EC 2.7.1.30). Catalysed by glycerol kinase: glpK (CLK_2169).
  sn-Glycerol 3-phosphate <=> Glycerone phosphate. sn-Glycerol 3-phosphate + FAD <=> Glycerone phosphate + FADH2 (R00848, EC 1.1.5.3). Catalysed by glycerol-3-phosphate dehydrogenase: CLK_0513, CLK_1685.
  1,2-Diacyl-sn-glycerol <=> Phosphatidate. ATP + 1,2-Diacyl-sn-glycerol <=> ADP + Phosphatidate (R02240, EC 2.7.1.107). Catalysed by diacylglycerol kinase (ATP): CLK_2332.
  1,2-Diacyl-sn-glycerol <=> 3-D-Glucosyl-1,2-diacylglycerol. UDP-glucose + 1,2-Diacyl-sn-glycerol <=> UDP + 3-D-Glucosyl-1,2-diacylglycerol (R02689, EC 2.4.1.315). Catalysed by processive 1,2-diacylglycerol beta-glucosyltransferase: CLK_3302.
  3-D-Glucosyl-1,2-diacylglycerol <=> Diglucosyldiacylglycerol. 3-D-Glucosyl-1,2-diacylglycerol + UDP-glucose <=> Diglucosyldiacylglycerol + UDP (R04377, EC 2.4.1.315). Catalysed by processive 1,2-diacylglycerol beta-glucosyltransferase: CLK_3302.
  Diglucosyldiacylglycerol <=> Glycerophosphoglycoglycerolipid. Phosphatidylglycerol + Diglucosyldiacylglycerol <=> 1,2-Diacyl-sn-glycerol + Glycerophosphoglycoglycerolipid (R05081, EC 2.7.8.20). Catalysed by lipoteichoic acid synthase: CLK_2258, CLK_3800.
  alpha-Kojibiosyldiacylglycerol <=> Glycerophosphoglycoglycerolipid. Phosphatidylglycerol + alpha-Kojibiosyldiacylglycerol <=> 1,2-Diacyl-sn-glycerol + Glycerophosphoglycoglycerolipid (R10849, EC 2.7.8.20). Catalysed by lipoteichoic acid synthase: CLK_2258, CLK_3800.
  N-Acetyl-D-glucosamine 6-phosphate <=> D-Glucosamine 6-phosphate. N-Acetyl-D-glucosamine 6-phosphate + H2O <=> D-Glucosamine 6-phosphate + Acetate (R02059, EC 3.5.1.25). Catalysed by N-acetylglucosamine-6-phosphate deacetylase: nagA (CLK_2222).
  N-Acetyl-D-glucosamine 6-phosphate <=> N-Acetylmuramic acid 6-phosphate. (R)-Lactate + N-Acetyl-D-glucosamine 6-phosphate <=> N-Acetylmuramic acid 6-phosphate + H2O (R08555, EC 4.2.1.126). Catalysed by N-acetylmuramic acid 6-phosphate etherase: murQ (CLK_0787).
  CDP-diacylglycerol <=> Phosphatidylglycerophosphate. CDP-diacylglycerol + sn-Glycerol 3-phosphate <=> CMP + Phosphatidylglycerophosphate (R01801, EC 2.7.8.5). Catalysed by CDP-diacylglycerol---glycerol-3-phosphate 3-phosphatidyltransferase: CLK_0464, pgsA (CLK_1781).
  Cardiolipin <=> Phosphatidylglycerol. 2 Phosphatidylglycerol <=> Cardiolipin + Glycerol (R07390, EC 2.7.8.-). Catalysed by cardiolipin synthase A/B: cls (CLK_2061).
  D-Glucose 6-phosphate <=> D-Glucose. ATP + D-Glucose <=> ADP + D-Glucose 6-phosphate (R00299, EC 2.7.1.2). Catalysed by glucokinase: CLK_1066.
  D-Glucose 6-phosphate <=> D-Fructose 6-phosphate (R00771, EC 5.3.1.9). Catalysed by glucose-6-phosphate isomerase: pgi.
  Cys-Gly <=> Glycine + L-Cysteine. Cys-Gly + H2O <=> L-Cysteine + Glycine (R00899, EC 3.4.13.-). Catalysed by dipeptidase D: pepD (CLK_0829), pepD (CLK_1672), pepD (CLK_2264).
  R-S-Cysteinylglycine <=> S-Substituted L-cysteine. R-S-Cysteinylglycine + H2O <=> S-Substituted L-cysteine + Glycine (R04951, EC 3.4.13.-). Catalysed by dipeptidase D: pepD.
  L-Fuculose 1-phosphate <=> Glycerone phosphate. L-Fuculose 1-phosphate <=> Glycerone phosphate + (S)-Lactaldehyde (R02262, EC 4.1.2.17). Catalysed by L-fuculose-phosphate aldolase: araD.
  Nitroalkane <=> Nitrite. Ethylnitronate + Oxygen + Reduced FMN <=> Acetaldehyde + Nitrite + FMN + H2O (R00025, EC 1.13.12.16). Catalysed by nitronate monooxygenase: CLK_3079.
  Peptide <=> L-Proline. Peptide + H2O <=> L-Proline + Peptide (R00135, EC 3.4.11.5). Catalysed by proline iminopeptidase: CLK_1485, CLK_1546.
  4-Hydroxy-2-oxoglutarate <=> Glyoxylate. 4-Hydroxy-2-oxoglutarate <=> Pyruvate + Glyoxylate (R00470, EC 4.1.3.42). Catalysed by 2-dehydro-3-deoxyphosphogluconate aldolase / (4S)-4-hydroxy-2-oxoglutarate aldolase: eda.
  L-Asparagine <=> L-Aspartate. ATP + L-Aspartate + Ammonia <=> AMP + Diphosphate + L-Asparagine (R00483, EC 6.3.1.1). Catalysed by aspartate--ammonia ligase: asnA (CLK_0983).
  L-Asparagine <=> L-Aspartate. L-Asparagine + H2O <=> L-Aspartate + Ammonia (R00485, EC 3.5.1.1). Catalysed by L-asparaginase: ansA (CLK_1899).
  ITP <=> IMP. ITP + H2O <=> IMP + Diphosphate (R00720, EC 3.6.1.66). Catalysed by XTP/dITP diphosphohydrolase: CLK_2678.
  Ethanol <=> Acetaldehyde. Ethanol + NAD+ <=> Acetaldehyde + NADH + H+ (R00754, EC 1.1.1.1). Catalysed by acetaldehyde dehydrogenase / alcohol dehydrogenase: adhE.
  Maltose 6'-phosphate <=> D-Glucose 6-phosphate. H2O + Maltose 6'-phosphate <=> D-Glucose + D-Glucose 6-phosphate (R00838, EC 3.2.1.122). Catalysed by maltose-6'-phosphate glucosidase: glvA.
  D-Sorbitol <=> D-Fructose. D-Sorbitol + NAD+ <=> D-Fructose + NADH + H+ (R00875, EC 1.1.1.14). Catalysed by L-iditol 2-dehydrogenase: CLK_2861.
  D-Ribose <=> D-Ribose 5-phosphate. ATP + D-Ribose <=> ADP + D-Ribose 5-phosphate (R01051, EC 2.7.1.15). Catalysed by ribokinase: rbsK (CLK_1040).
  ADP-ribose <=> D-Ribose 5-phosphate. ADP-ribose + H2O <=> AMP + D-Ribose 5-phosphate (R01054, EC 3.6.1.13, 3.6.1.-). Catalysed by ADP-ribose diphosphatase: CLK_1255, CLK_3677.
  Butanal <=> Butanoyl-CoA. Butanal + CoA + NAD+ <=> Butanoyl-CoA + NADH + H+ (R01172, EC 1.2.1.10). Catalysed by acetaldehyde dehydrogenase (acetylating): eutE; acetaldehyde dehydrogenase / alcohol dehydrogenase: adhE.
  Butanoylphosphate <=> Butanoyl-CoA. Butanoyl-CoA + Orthophosphate <=> CoA + Butanoylphosphate (R01174, EC 2.3.1.19). Catalysed by phosphate butyryltransferase: CLK_2513, ptb (CLK_2870).
  O-Acetyl-L-homoserine <=> L-Homocysteine. O-Acetyl-L-homoserine + Hydrogen sulfide <=> L-Homocysteine + Acetate (R01287, EC 2.5.1.49). Catalysed by O-acetylhomoserine (thiol)-lyase: CLK_1266.
  2-Oxosuccinamate <=> Oxaloacetate. 2-Oxosuccinamate + H2O <=> Oxaloacetate + Ammonia (R00348, EC 3.5.1.3). Catalysed by omega-amidase: CLK_1203.
  Phenyllactate <=> Phenylpyruvate. Phenyllactate + NAD+ <=> Phenylpyruvate + NADH + H+ (R01370, EC 1.1.1.110). Catalysed by aromatic 2-oxoacid reductase: CLK_2700.
  Cob(I)alamin <=> Cobamide coenzyme. ATP + Cob(I)alamin <=> Triphosphate + Cobamide coenzyme (R01492, EC 2.5.1.17). Catalysed by cob(I)alamin adenosyltransferase: cobO.
  Deoxycytidine <=> dCMP. dCMP + H2O <=> Deoxycytidine + Orthophosphate (R01664, EC 3.1.3.5). Catalysed by 5'/3'-nucleotidase: surE.
  Butanoylphosphate <=> Butanoic acid. ATP + Butanoic acid <=> ADP + Butanoylphosphate (R01688, EC 2.7.2.7). Catalysed by butyrate kinase: buk (CLK_2869), buk_2 (CLK_2871).
  Butanoic acid <=> Butanoyl-CoA. Butanoyl-CoA + Acetate <=> Butanoic acid + Acetyl-CoA (R01179, EC 2.8.3.8). Catalysed by acetate CoA/acetoacetate CoA-transferase alpha subunit: CLK_2238; acetate CoA/acetoacetate CoA-transferase beta subunit: CLK_2239.
  (R)-S-Lactoylglutathione <=> (R)-Lactate. (R)-S-Lactoylglutathione + H2O <=> Glutathione + (R)-Lactate (R01736, EC 3.1.2.6). Catalysed by hydroxyacylglutathione hydrolase: CLK_2450.
  O-Acetyl-L-homoserine <=> L-Homoserine. Acetyl-CoA + L-Homoserine <=> CoA + O-Acetyl-L-homoserine (R01776, EC 2.3.1.31). Catalysed by homoserine O-succinyltransferase/O-acetyltransferase: metA.
  O-Acetyl-L-homoserine <=> L-Homocysteine. O-Acetyl-L-homoserine + Thiosulfate + Thioredoxin + H+ <=> L-Homocysteine + Sulfite + Thioredoxin disulfide + Acetate (R02026). Catalysed by O-acetylhomoserine (thiol)-lyase: CLK_1266.
  Imidazole-4-acetaldehyde <=> Imidazole-4-acetate. Imidazole-4-acetaldehyde + NAD+ + H2O <=> Imidazole-4-acetate + NADH + H+ (R04065, EC 1.2.1.3). Catalysed by aldehyde dehydrogenase (NAD+): CLK_0542.
  N-Methylhistamine <=> Methylimidazole acetaldehyde. N-Methylhistamine + H2O + Oxygen <=> Methylimidazole acetaldehyde + Ammonia + Hydrogen peroxide (R04674, EC 1.4.3.4). Catalysed by monoamine oxidase: CLK_0635.
  (S)-Lactaldehyde <=> Methylglyoxal. (S)-Lactaldehyde + NADP+ <=> Methylglyoxal + NADPH + H+ (R02260, EC 1.1.1.283). Catalysed by methylglyoxal/glyoxal reductase: CLK_0430.
  (S)-Lactaldehyde <=> Methylglyoxal. (S)-Lactaldehyde + NAD+ <=> Methylglyoxal + NADH + H+ (R10715, EC 1.1.1.6). Catalysed by glycerol dehydrogenase: dhaD, CLK_1452.
  Nicotinamide-beta-riboside <=> Nicotinamide. Nicotinamide-beta-riboside + Orthophosphate <=> Nicotinamide + alpha-D-Ribose 1-phosphate (R02294, EC 2.4.2.1). Catalysed by purine-nucleoside phosphorylase: punA.
  Nicotinamide-beta-riboside <=> Nicotinamide D-ribonucleotide. Nicotinamide D-ribonucleotide + H2O <=> Nicotinamide-beta-riboside + Orthophosphate (R02323, EC 3.1.3.5). Catalysed by 5'/3'-nucleotidase: surE.
  Nicotinamide D-ribonucleotide <=> NAD+. NAD+ + H2O <=> AMP + Nicotinamide D-ribonucleotide (R00103, EC 3.6.1.22). Catalysed by NAD+ diphosphatase: CLK_3171.
  Nicotinamide D-ribonucleotide <=> NAD+. ATP + Nicotinamide D-ribonucleotide <=> Diphosphate + NAD+ (R00137, EC 2.7.7.18). Catalysed by nicotinate-nucleotide adenylyltransferase: nadD.
  Deoxycytidine <=> Deoxyuridine. Deoxycytidine + H2O <=> Deoxyuridine + Ammonia (R02485, EC 3.5.4.5). Catalysed by cytidine deaminase: cdd, CLK_2793.
  Deoxyuridine <=> dUMP. ATP + Deoxyuridine <=> ADP + dUMP (R02099, EC 2.7.1.21). Catalysed by thymidine kinase: tdk.
  Deoxyuridine <=> dUMP. dUMP + H2O <=> Deoxyuridine + Orthophosphate (R02102, EC 3.1.3.5). Catalysed by 5'/3'-nucleotidase: surE.
  Deoxyuridine <=> Uracil. Deoxyuridine + Orthophosphate <=> Uracil + 2-Deoxy-D-ribose 1-phosphate (R02484, EC 2.4.2.2, 2.4.2.1). Catalysed by pyrimidine-nucleoside phosphorylase: pdp; purine-nucleoside phosphorylase: punA.
  (R)-S-Lactoylglutathione <=> Methylglyoxal. (R)-S-Lactoylglutathione <=> Glutathione + Methylglyoxal (R02530, EC 4.4.1.5). Catalysed by lactoylglutathione lyase: CLK_0026.
  beta-D-Fructose 6-phosphate <=> alpha-D-Glucose 6-phosphate. alpha-D-Glucose 6-phosphate <=> beta-D-Fructose 6-phosphate (R02740, EC 5.3.1.9). Catalysed by glucose-6-phosphate isomerase: pgi.
  2-Deoxy-D-ribose 5-phosphate <=> D-Glyceraldehyde 3-phosphate. 2-Deoxy-D-ribose 5-phosphate <=> D-Glyceraldehyde 3-phosphate + Acetaldehyde (R01066, EC 4.1.2.4). Catalysed by deoxyribose-phosphate aldolase: deoC (CLK_1039).
  2-Deoxy-D-ribose 5-phosphate <=> Deoxyribose. 2-Deoxy-D-ribose 5-phosphate + ADP <=> Deoxyribose + ATP (R02750, EC 2.7.1.15, 2.7.1.229). Catalysed by ribokinase: rbsK.
  3-Oxoacyl-[acyl-carrier protein] <=> (3R)-3-Hydroxyacyl-[acyl-carrier protein]. (3R)-3-Hydroxyacyl-[acyl-carrier protein] + NADP+ <=> 3-Oxoacyl-[acyl-carrier protein] + NADPH + H+ (R02767, EC 1.1.1.100). Catalysed by 3-oxoacyl-[acyl-carrier protein] reductase: fabG, CLK_3713.
  (3R)-3-Hydroxyacyl-[acyl-carrier protein] <=> trans-2,3-Dehydroacyl-[acyl-carrier protein]. (3R)-3-Hydroxyacyl-[acyl-carrier protein] <=> trans-2,3-Dehydroacyl-[acyl-carrier protein] + H2O (R10208, EC 4.2.1.59). Catalysed by 3-hydroxyacyl-[acyl-carrier-protein] dehydratase: fabZ.
  UDP-N-acetylmuramoyl-L-alanine <=> UDP-N-acetylmuramoyl-L-alanyl-D-glutamate. ATP + UDP-N-acetylmuramoyl-L-alanine + D-Glutamate <=> ADP + Orthophosphate + UDP-N-acetylmuramoyl-L-alanyl-D-glutamate (R02783, EC 6.3.2.9). Catalysed by UDP-N-acetylmuramoylalanine--D-glutamate ligase: murD (CLK_2981).
  UDP-N-acetylmuramoyl-L-alanyl-gamma-D-glutamyl-L-lysine <=> UDPMurNAc(oyl-L-Ala-D-gamma-Glu-L-Lys-D-Ala-D-Ala). ATP + UDP-N-acetylmuramoyl-L-alanyl-gamma-D-glutamyl-L-lysine + D-Alanyl-D-alanine <=> ADP + Orthophosphate + UDPMurNAc(oyl-L-Ala-D-gamma-Glu-L-Lys-D-Ala-D-Ala) (R04573, EC 6.3.2.10). Catalysed by UDP-N-acetylmuramoyl-tripeptide--D-alanyl-D-alanine ligase: murF.
  UDPMurNAc(oyl-L-Ala-D-gamma-Glu-L-Lys-D-Ala-D-Ala) <=> MurAc(oyl-L-Ala-D-gamma-Glu-L-Lys-D-Ala-D-Ala)-diphospho-undecaprenol. UDPMurNAc(oyl-L-Ala-D-gamma-Glu-L-Lys-D-Ala-D-Ala) + di-trans,poly-cis-Undecaprenyl phosphate <=> UMP + MurAc(oyl-L-Ala-D-gamma-Glu-L-Lys-D-Ala-D-Ala)-diphospho-undecaprenol (R05629, EC 2.7.8.13). Catalysed by phospho-N-acetylmuramoyl-pentapeptide-transferase: mraY.
  MurAc(oyl-L-Ala-D-gamma-Glu-L-Lys-D-Ala-D-Ala)-diphospho-undecaprenol <=> Undecaprenyl-diphospho-N-acetylmuramoyl-(N-acetylglucosamine)-L-alanyl-gamma-D-glutamyl-L-lysyl-D-alanyl-D-alanine. MurAc(oyl-L-Ala-D-gamma-Glu-L-Lys-D-Ala-D-Ala)-diphospho-undecaprenol + UDP-N-acetyl-alpha-D-glucosamine <=> Undecaprenyl-diphospho-N-acetylmuramoyl-(N-acetylglucosamine)-L-alanyl-gamma-D-glutamyl-L-lysyl-D-alanyl-D-alanine + UDP (R05662, EC 2.4.1.227). Catalysed by UDP-N-acetylglucosamine--N-acetylmuramyl-(pentapeptide) pyrophosphoryl-undecaprenol N-acetylglucosamine transferase: murG.
  Undecaprenyl-diphospho-N-acetylmuramoyl-(N-acetylglucosamine)-L-alanyl-gamma-D-glutamyl-L-lysyl-D-alanyl-D-alanine <=> Undecaprenyl-diphospho-N-acetylmuramoyl-(N-acetylglucosamine)-L-alanyl-D-isoglutaminyl-L-lysyl-D-alanyl-D-alanine. ATP + Undecaprenyl-diphospho-N-acetylmuramoyl-(N-acetylglucosamine)-L-alanyl-gamma-D-glutamyl-L-lysyl-D-alanyl-D-alanine + Ammonia <=> ADP + Orthophosphate + Undecaprenyl-diphospho-N-acetylmuramoyl-(N-acetylglucosamine)-L-alanyl-D-isoglutaminyl-L-lysyl-D-alanyl-D-alanine (R05030, EC 6.3.5.13). Catalysed by lipid II isoglutaminyl synthase (glutamine-hydrolysing): CLK_3601; lipid II isoglutaminyl synthase (glutamine-hydrolysing): CLK_3602.
  XTP <=> Xanthosine 5'-phosphate. XTP + H2O <=> Xanthosine 5'-phosphate + Diphosphate (R02720, EC 3.6.1.66). Catalysed by XTP/dITP diphosphohydrolase: CLK_2678.
  5-Hydroxyindoleacetaldehyde <=> Serotonin. Serotonin + H2O + Oxygen <=> 5-Hydroxyindoleacetaldehyde + Ammonia + Hydrogen peroxide (R02908, EC 1.4.3.4). Catalysed by monoamine oxidase: CLK_0635.
  Pantetheine <=> Pantetheine 4'-phosphate. ATP + Pantetheine <=> ADP + Pantetheine 4'-phosphate (R02971, EC 2.7.1.33). Catalysed by type III pantothenate kinase: coaX.
  3-Mercaptolactate <=> Mercaptopyruvate. 3-Mercaptolactate + NAD+ <=> Mercaptopyruvate + NADH + H+ (R03104, EC 1.1.1.27). Catalysed by L-lactate dehydrogenase: ldh.
  UDP-N-acetylmuramoyl-L-alanine <=> UDP-N-acetylmuramate. ATP + UDP-N-acetylmuramate + L-Alanine <=> ADP + Orthophosphate + UDP-N-acetylmuramoyl-L-alanine (R03193, EC 6.3.2.8). Catalysed by UDP-N-acetylmuramate--alanine ligase: murC (CLK_3017).
  4-Trimethylammoniobutanal <=> 4-Trimethylammoniobutanoate. 4-Trimethylammoniobutanal + NAD+ + H2O <=> 4-Trimethylammoniobutanoate + NADH + H+ (R03283, EC 1.2.1.3). Catalysed by aldehyde dehydrogenase (NAD+): CLK_0542.
  Pseudouridine <=> Pseudouridine 5'-phosphate. ATP + Pseudouridine <=> ADP + Pseudouridine 5'-phosphate (R03315, EC 2.7.1.83). Catalysed by pseudouridine kinase: CLK_0603.
  (R)-3-(4-Hydroxyphenyl)lactate <=> 3-(4-Hydroxyphenyl)pyruvate. (R)-3-(4-Hydroxyphenyl)lactate + NAD+ <=> 3-(4-Hydroxyphenyl)pyruvate + NADH + H+ (R03337, EC 1.1.1.110). Catalysed by aromatic 2-oxoacid reductase: CLK_2700.
  3'-AMP <=> Adenosine. 3'-AMP + H2O <=> Adenosine + Orthophosphate (R01562, EC 3.1.3.6). Catalysed by 5'/3'-nucleotidase: surE.
  3'-UMP <=> Uridine. 3'-UMP + H2O <=> Uridine + Orthophosphate (R01877, EC 3.1.3.6). Catalysed by 5'/3'-nucleotidase: surE.
  Butanal <=> 1-Butanol. Butanal + NADH + H+ <=> 1-Butanol + NAD+ (R03544, EC 1.1.1.-). Catalysed by butanol dehydrogenase: bdhA (CLK_0850).
  Butanal <=> 1-Butanol. Butanal + NADPH + H+ <=> 1-Butanol + NADP+ (R03545, EC 1.1.1.-). Catalysed by butanol dehydrogenase: bdhA.
  Carbamate <=> Carbamoyl phosphate. ATP + Carbamate <=> ADP + Carbamoyl phosphate (R01395, EC 2.7.2.2, 6.3.5.5). Catalysed by carbamate kinase: arcC; carbamoyl-phosphate synthase large subunit: carB, CLK_2108; carbamoyl-phosphate synthase small subunit: carA.
  D-Allose 6-phosphate <=> D-Allulose 6-phosphate (R09030, EC 5.3.1.6). Catalysed by ribose 5-phosphate isomerase B: rpiB.
  Hydrogen selenide <=> Selenophosphoric acid. ATP + Hydrogen selenide + H2O <=> AMP + Selenophosphoric acid + Orthophosphate (R03595, EC 2.7.9.3). Catalysed by selenide, water dikinase: selD (CLK_2361).
  Selenophosphoric acid <=> L-Selenocysteinyl-tRNA(Sec). L-Seryl-tRNA(Sec) + Selenophosphoric acid <=> L-Selenocysteinyl-tRNA(Sec) + Orthophosphate (R08219, EC 2.9.1.1). Catalysed by L-seryl-tRNA(Ser) seleniumtransferase: selA (CLK_2360).
  Aminoacetone <=> Methylglyoxal. Aminoacetone + H2O + Oxygen <=> Methylglyoxal + Ammonia + Hydrogen peroxide (R02529, EC 1.4.3.4). Catalysed by monoamine oxidase: CLK_0635.
  Glutaminyl-tRNA <=> L-Glutamyl-tRNA(Gln). Glutaminyl-tRNA + L-Glutamate + Orthophosphate + ADP <=> L-Glutamyl-tRNA(Gln) + L-Glutamine + ATP + H2O (R03905, EC 6.3.5.7). Catalysed by aspartyl-tRNA(Asn)/glutamyl-tRNA(Gln) amidotransferase subunit A: gatA (CLK_2683); aspartyl-tRNA(Asn)/glutamyl-tRNA(Gln) amidotransferase subunit B: gatB (CLK_2682); aspartyl-tRNA(Asn)/glutamyl-tRNA(Gln) amidotransferase subunit C: gatC (CLK_2684).
  L-Glutamyl-tRNA(Gln) <=> L-Glutamate. ATP + L-Glutamate + tRNA(Gln) <=> AMP + Diphosphate + L-Glutamyl-tRNA(Gln) (R03651, EC 6.1.1.24). Catalysed by nondiscriminating glutamyl-tRNA synthetase: gltX.
  3'-CMP <=> Cytidine. 3'-CMP + H2O <=> Cytidine + Orthophosphate (R02370, EC 3.1.3.6). Catalysed by 5'/3'-nucleotidase: surE.
  2-Aminoethylphosphonate <=> Phosphonoacetaldehyde. 2-Aminoethylphosphonate + Pyruvate <=> Phosphonoacetaldehyde + L-Alanine (R04152, EC 2.6.1.37). Catalysed by 2-aminoethylphosphonate-pyruvate transaminase: CLK_1504.
  2-Methylbut-2-enoyl-CoA <=> (S)-2-Methylbutanoyl-CoA. (S)-2-Methylbutanoyl-CoA + Acceptor <=> 2-Methylbut-2-enoyl-CoA + Reduced acceptor (R03172, EC 1.3.8.1). Catalysed by butyryl-CoA dehydrogenase: bcd.
  O-1-Alk-1-enyl-2-acyl-sn-glycero-3-phosphoethanolamine <=> 1-Alkenyl-2-acylglycerol. O-1-Alk-1-enyl-2-acyl-sn-glycero-3-phosphoethanolamine + H2O <=> 1-Alkenyl-2-acylglycerol + Ethanolamine phosphate (R07381, EC 3.1.4.3). Catalysed by phospholipase C: CLK_2020.
  Phenylpropanoate <=> trans-Cinnamate. Phenylpropanoate + NAD+ <=> trans-Cinnamate + NADH + H+ (R02252, EC 1.3.1.31). Catalysed by 2-enoate reductase: enr (CLK_1618).
  5-Hydroxyindoleacetaldehyde <=> 5-Hydroxyindoleacetate. 5-Hydroxyindoleacetaldehyde + NAD+ + H2O <=> 5-Hydroxyindoleacetate + H+ + NADH (R04903, EC 1.2.1.3). Catalysed by aldehyde dehydrogenase (NAD+): CLK_0542.
  5-Hydroxykynurenamine <=> 4,6-Dihydroxyquinoline. 5-Hydroxykynurenamine + H2O + Oxygen <=> 4,6-Dihydroxyquinoline + Ammonia + Hydrogen peroxide + H2O (R04908, EC 1.4.3.4). Catalysed by monoamine oxidase: CLK_0635.
  L-Selenocystathionine <=> Selenohomocysteine. L-Selenocystathionine + H2O <=> Selenohomocysteine + Ammonia + Pyruvate (R04941, EC 4.4.1.13). Catalysed by cysteine-S-conjugate beta-lyase: metC; cysteine-S-conjugate beta-lyase: CLK_0842.
  Selenohomocysteine <=> L-Selenomethionine. Selenohomocysteine + 5-Methyltetrahydropteroyltri-L-glutamate <=> L-Selenomethionine + Tetrahydropteroyltri-L-glutamate (R09365, EC 2.1.1.13). Catalysed by 5-methyltetrahydrofolate--homocysteine methyltransferase: CLK_1087.
  L-Selenomethionine <=> Methaneselenol. L-Selenomethionine + H2O <=> Methaneselenol + Ammonia + 2-Oxobutanoate (R04770, EC 4.4.1.11). Catalysed by methionine-gamma-lyase: megL.
  L-Selenomethionine <=> Selenomethionyl-tRNA(Met). ATP + L-Selenomethionine + tRNA(Met) <=> AMP + Diphosphate + Selenomethionyl-tRNA(Met) (R04773, EC 6.1.1.10). Catalysed by methionyl-tRNA synthetase: metG (CLK_3251).
  Guanosine 3'-phosphate <=> Guanosine. Guanosine 3'-phosphate + H2O <=> Guanosine + Orthophosphate (R02148, EC 3.1.3.6). Catalysed by 5'/3'-nucleotidase: surE.
  trans-3-Chloroacrylic acid <=> trans-3-Chloroallyl aldehyde. trans-3-Chloroallyl aldehyde + H2O <=> trans-3-Chloroacrylic acid + 2 H+ (R05237, EC 1.2.1.3). Catalysed by aldehyde dehydrogenase (NAD+): CLK_0542.
  trans-3-Chloroallyl aldehyde <=> trans-3-Chloro-2-propene-1-ol. trans-3-Chloro-2-propene-1-ol + NAD+ <=> trans-3-Chloroallyl aldehyde + NADH + H+ (R05233, EC 1.1.1.1). Catalysed by acetaldehyde dehydrogenase / alcohol dehydrogenase: adhE.
  cis-3-Chloroacrylic acid <=> cis-3-Chloroallyl aldehyde. cis-3-Chloroallyl aldehyde + H2O <=> cis-3-Chloroacrylic acid + 2 H+ (R05238, EC 1.2.1.3). Catalysed by aldehyde dehydrogenase (NAD+): CLK_0542.
  cis-3-Chloroallyl aldehyde <=> cis-3-Chloro-2-propene-1-ol. cis-3-Chloro-2-propene-1-ol + NAD+ <=> cis-3-Chloroallyl aldehyde + NADH + H+ (R05234, EC 1.1.1.1). Catalysed by acetaldehyde dehydrogenase / alcohol dehydrogenase: adhE.
  Chloroacetic acid <=> Chloroacetaldehyde. Chloroacetaldehyde + NAD+ + H2O <=> Chloroacetic acid + NADH + H+ (R05286, EC 1.2.1.3). Catalysed by aldehyde dehydrogenase (NAD+): CLK_0542.
  Chloroacetic acid <=> Glycolate. Chloroacetic acid + H2O <=> Glycolate + Hydrochloric acid (R05287, EC 3.8.1.2). Catalysed by 2-haloacid dehalogenase: CLK_0287, CLK_0467.
  Cobalt-precorrin 3 <=> Cobalt-precorrin 4. Cobalt-precorrin 3 + S-Adenosyl-L-methionine <=> Cobalt-precorrin 4 + S-Adenosyl-L-homocysteine (R05809, EC 2.1.1.131). Catalysed by precorrin-3B C17-methyltransferase / cobalt-factor III methyltransferase: cobJ.
  D-Sorbitol <=> Sorbitol 6-phosphate. Protein N(pi)-phospho-L-histidine + D-Sorbitol <=> Protein histidine + Sorbitol 6-phosphate (R05820, EC 2.7.1.198). Catalysed by glucitol/sorbitol PTS system EIIA component: CLK_2857; glucitol/sorbitol PTS system EIIB component: CLK_2858; glucitol/sorbitol PTS system EIIC component: CLK_2859.
  Sorbitol 6-phosphate <=> D-Fructose 6-phosphate. Sorbitol 6-phosphate + NAD+ <=> D-Fructose 6-phosphate + NADH + H+ (R07133, EC 1.1.1.140). Catalysed by sorbitol-6-phosphate 2-dehydrogenase: srlD (CLK_2856).
  L-Allothreonine <=> Glycine. L-Allothreonine <=> Glycine + Acetaldehyde (R06171, EC 4.1.2.48). Catalysed by threonine aldolase: CLK_1673.
  (R)-Lipoate <=> Lipoyl-AMP. ATP + (R)-Lipoate <=> Diphosphate + Lipoyl-AMP (R07770, EC 6.3.1.20). Catalysed by lipoate---protein ligase: CLK_0102, CLK_1099.
  Maltose 6'-phosphate <=> Maltose. Maltose 6'-phosphate + H2O <=> Maltose + Orthophosphate (R10486, EC 3.1.3.90). Catalysed by maltose 6'-phosphate phosphatase: CLK_1069.
  Propane-1,2-diol <=> Hydroxyacetone. Propane-1,2-diol + NAD+ <=> Hydroxyacetone + NADH + H+ (R10717, EC 1.1.1.6). Catalysed by glycerol dehydrogenase: dhaD, CLK_1452.
  (S)-2-Aminobutanoate <=> 2-Oxobutanoate. (S)-2-Aminobutanoate + 2-Oxoglutarate <=> 2-Oxobutanoate + L-Glutamate (R10991, EC 2.6.1.42). Catalysed by branched-chain amino acid aminotransferase: CLK_2141.
  (R)-Lipoate <=> Enzyme N6-(lipoyl)lysine. ATP + (R)-Lipoate + [Lipoyl-carrier protein]-L-lysine <=> Protein N6-(lipoyl)lysine + AMP + Diphosphate (R11143, EC 6.3.1.20). Catalysed by lipoate---protein ligase: CLK_0102, CLK_1099.
  Acyl-[acyl-carrier protein] <=> Acyl phosphate. Acyl-[acyl-carrier protein] + Orthophosphate <=> Acyl phosphate + Acyl-carrier protein (R12240, EC 2.3.1.274). Catalysed by phosphate acyltransferase: plsX (CLK_1833).
  (R)-(Indol-3-yl)lactate <=> Indolepyruvate. (R)-(Indol-3-yl)lactate + NAD+ <=> Indolepyruvate + NADH + H+ (R12256, EC 1.1.1.110). Catalysed by aromatic 2-oxoacid reductase: CLK_2700.
  (R)-Lipoate <=> Lipoylprotein. ATP + (R)-Lipoate + Glycine cleavage system H <=> Lipoylprotein + AMP + Diphosphate (R12433, EC 6.3.1.20). Catalysed by lipoate---protein ligase: CLK_0102, CLK_1099.
  Dihydrolipoate <=> Dihydrolipoyl-AMP. ATP + Dihydrolipoate <=> Dihydrolipoyl-AMP + Diphosphate (R12434). Catalysed by lipoate---protein ligase: CLK_0102, CLK_1099.
  Acyl-[acyl-carrier protein] + Malonyl-[acyl-carrier protein] <=> 3-Oxoacyl-[acyl-carrier protein] + CO2 + Acyl-carrier protein (R02768, EC 2.3.1.179). Catalysed by 3-oxoacyl-[acyl-carrier-protein] synthase II: fabF.

Other genes on the map
  CLK_2017: putative V-type ATPase subunit [K02107]
  atpB (CLK_3325): ATP synthase F0, A subunit [K02108]
  atpF (CLK_3327): ATP synthase F0, B subunit [K02109]
  atpE (CLK_3326): ATP synthase F0, C subunit [K02110]
  atpA (CLK_3329): ATP synthase F1, alpha subunit [K02111; EC 7.1.2.2, 7.2.2.1]
  atpD (CLK_3331): ATP synthase F1, beta subunit [K02112; EC 7.1.2.2, 7.2.2.1]
  atpH (CLK_3328): ATP synthase F1, delta subunit [K02113]
  atpC (CLK_3332): ATP synthase F1, epsilon subunit [K02114]
  atpG (CLK_3330): ATP synthase F1, gamma subunit [K02115]
  ntpA (CLK_2011): V-type sodium ATPase, catalytic A subunit [K02117; EC 7.1.2.2, 7.2.2.1]
  ntpB (CLK_2010): V-type sodium ATPase, B subunit [K02118]
  ntpC (CLK_2013): V-type sodium ATPase, C subunit [K02119]
  ntpD (CLK_2009): V-type sodium ATPase, D subunit [K02120]
  ntpE (CLK_2014): V-type sodium ATPase, E subunit [K02121]
  ntpG (CLK_2012): V-type sodium ATPase, G subunit [K02122]
  ntpI (CLK_2016): V-type sodium ATPase, I subunit [K02123]
  ntpK (CLK_2015): V-type sodium ATPase, K subunit [K02124]
  nagB (CLK_2221): glucosamine-6-phosphate deaminase [K02564; EC 3.5.99.6]
  CLK_2815: penicillin-binding protein [K05364]
  CLK_2476: penicillin-binding protein, 1A family [K05366; EC 2.4.99.28, 3.4.16.4]
  CLK_2383: penicillin-binding protein [K05515; EC 3.4.16.4]
  CLK_0847: D-alanyl-D-alanine carboxypeptidase family protein [K07258; EC 3.4.16.4]
  CLK_1239: putative serine-type D-Ala-D-Ala carboxypeptidase [K07258; EC 3.4.16.4]
  dacF (CLK_1245): serine-type D-Ala-D-Ala carboxypeptidase [K07258; EC 3.4.16.4]
  CLK_2363: D-alanyl-D-alanine carboxypeptidase family protein [K07258; EC 3.4.16.4]
  CLK_0007: D-alanyl-D-alanine carboxypeptidase family protein [K07260; EC 3.4.17.14]
  CLK_0478: D-alanyl-D-alanine carboxypeptidase family protein [K07260; EC 3.4.17.14]
  CLK_0937: stage V sporulation protein D [K08384]
  CLK_A0017: penicillin-binding protein, 1A family [K18770; EC 2.4.99.28, 3.4.16.4]
  CLK_1851: conserved hypothetical protein [K28013; EC 4.3.1.12]
  CLK_1852: conserved hypothetical protein [K28013; EC 4.3.1.12]
  CLK_2588: conserved hypothetical protein [K28013; EC 4.3.1.12]
  CLK_2589: conserved hypothetical protein [K28013; EC 4.3.1.12]

Name of this pathway: Metabolic pathways - Clostridium botulinum A3 Loch Maree
KEGG pathway cbl01100

Modules complete in this genome
  Cysteine biosynthesis, serine => cysteine (M00021)
  C10-C20 isoprenoid biosynthesis, bacteria (M00364)
  De novo pyrimidine biosynthesis, glutamine (+ PRPP) => UMP (M00051)
  beta-Oxidation, acyl-CoA synthesis (M00086)
  GABA biosynthesis, eukaryotes, putrescine => GABA (M00135)
  C1-unit interconversion, prokaryotes (M00140)
  Citrate cycle, first carbon oxidation, oxaloacetate => 2-oxoglutarate (M00010)
  Glycolysis, core module involving three-carbon compounds (M00002)
  PRPP biosynthesis, ribose-5P => PRPP (M00005)
  Glycolysis (Embden-Meyerhof pathway), glucose => pyruvate (M00001)
  NAD biosynthesis, aspartate => quinolinate => NAD (M00115)
  Pantothenate biosynthesis, valine/L-aspartate => pantothenate (M00119)
  Pentose phosphate pathway, non-oxidative phase, fructose-6P => ribose-5P (M00007)
  Threonine biosynthesis, aspartate => homoserine => threonine (M00018)
  Coenzyme A biosynthesis, pantothenate => CoA (M00120)
  C5 isoprenoid biosynthesis, non-mevalonate pathway (M00096)
  UDP-Glc biosynthesis, Glc => UDP-Glc (M00549)
  Glycine cleavage system (M00621)
  F-type ATPase, prokaryotes and chloroplasts (M00157)
  V/A-type ATPase, prokaryotes (M00159)
  Phosphate acetyltransferase-acetate kinase pathway, acetyl-CoA => acetate (M00579)
  Fatty acid biosynthesis, initiation (M00082)
  Fatty acid biosynthesis, elongation (M00083)
  Pyruvate oxidation, pyruvate => acetyl-CoA (M00307)
  Phosphatidylethanolamine (PE) biosynthesis, PA => PS => PE (M00093)
  Arginine biosynthesis, ornithine => arginine (M00844)
  Guanine ribonucleotide degradation, GMP => Urate (M00959)
  UDP-GlcNAc biosynthesis, prokaryotes, Fru-6P => UDP-GlcNAc (M00909)
  Adenine ribonucleotide degradation, AMP => Urate (M00958)
  Pyridoxal phosphate biosynthesis, R5P + glyceraldehyde-3P + glutamine => pyridoxal-P (M00916)
  Thiamine salvage pathway, HMP/HET => TMP (M00899)
  Cobalamin biosynthesis, anaerobic, uroporphyrinogen III => sirohydrochlorin => cobyrinate a,c-diamide (M00924)
  UDP-MurNAc biosynthesis, Fru-6P => UDP-MurNAc (M00995)
  UDP-Galf biosynthesis, UDP-Glc => UDP-Galf (M01004)

Related pathways
  Glycolysis / Gluconeogenesis; Citrate cycle (TCA cycle); Pentose phosphate pathway; Pentose and glucuronate interconversions; Fructose and mannose metabolism; Galactose metabolism; Ascorbate and aldarate metabolism; Fatty acid biosynthesis; Fatty acid degradation; Oxidative phosphorylation; Arginine biosynthesis; Purine metabolism; Pyrimidine metabolism; Alanine, aspartate and glutamate metabolism; Glycine, serine and threonine metabolism; Monobactam biosynthesis; Cysteine and methionine metabolism; Valine, leucine and isoleucine degradation; Valine, leucine and isoleucine biosynthesis; Lysine biosynthesis; Lysine degradation; Arginine and proline metabolism; Histidine metabolism; Tyrosine metabolism; Phenylalanine metabolism; Benzoate degradation; Tryptophan metabolism; Phenylalanine, tyrosine and tryptophan biosynthesis; beta-Alanine metabolism; Taurine and hypotaurine metabolism; Phosphonate and phosphinate metabolism; Selenocompound metabolism; Cyanoamino acid metabolism; D-Amino acid metabolism; Glutathione metabolism; Starch and sucrose metabolism; Amino sugar and nucleotide sugar metabolism; Streptomycin biosynthesis; Polyketide sugar unit biosynthesis; Acarbose and validamycin biosynthesis; O-Antigen nucleotide sugar biosynthesis; O-Antigen repeat unit biosynthesis; Exopolysaccharide biosynthesis; Peptidoglycan biosynthesis; Teichoic acid biosynthesis; Glycerolipid metabolism; Inositol phosphate metabolism; Glycerophospholipid metabolism; Sphingolipid metabolism; Pyruvate metabolism; Chloroalkane and chloroalkene degradation; Naphthalene degradation; Glyoxylate and dicarboxylate metabolism; Nitrotoluene degradation; Propanoate metabolism; Butanoate metabolism; One carbon pool by folate; Methane metabolism; Carbon fixation by Calvin cycle; Other carbon fixation pathways; Thiamine metabolism; Riboflavin metabolism; Vitamin B6 metabolism; Nicotinate and nicotinamide metabolism; Pantothenate and CoA biosynthesis; Biotin metabolism; Lipoic acid metabolism; Folate biosynthesis; Porphyrin metabolism; Terpenoid backbone biosynthesis; Nitrogen metabolism; Sulfur metabolism
